Organism: Bos taurus
Category: Metabolic
Propagated by homology from PW036892

Description:
A triglyceride (TG, triacylglycerol, TAG, or triacylglyceride) is an ester derived from glycerol and three fatty acids. Triglycerides are the main constituents of body fat in humans and other animals, as well as vegetable fat. They are also present in the blood to enable the bidirectional transference of adipose fat and blood glucose from the liver, and are a major component of human skin oils. (Wikipedia) De novo biosynthesis of triglycerides is also known as the phosphatidic acid pathway, and it is mainly associated with the liver and adipose tissue. All membrane-localized enzymes are coloured dark green in the image. First, dihydroxyacetone phosphate (or glycerone phosphate) from glycolysis is used by the cytosolic enzyme glycerol-3-phosphate dehydrogenase [NAD(+)] to synthesize sn-glycerol 3-phosphate. Second, the mitochondrial outer membrane enzyme glycerol-3-phosphate acyltransferase esterifies an acyl-group to the sn-1 position of sn-glycerol 3-phosphate to form 1-acyl-sn-glycerol 3-phosphate (lysophosphatidic acid or LPA). The next three steps are localized to the endoplasmic reticulum membrane. The enzyme 1-acyl-sn-glycerol-3-phosphate acyltransferase converts LPA into phosphatidic acid (1,2-diacyl-sn-glycerol 3-phosphate) by esterifying an acyl-group to the sn-2 position of the glycerol backbone. Next, magnesium-dependent phosphatidate phosphatase catalyzes the conversion of phosphatidic acid into diacylglycerol. Last, the enzyme diacylglycerol O-acyltransferase synthesizes triacylglycerol from diacylglycerol and a fatty acyl-CoA.

Reactions among these elements:
1. Dihydroxyacetone phosphate + NADH => Glycerol 3-phosphate + NAD; enzyme: Glycerol-3-phosphate dehydrogenase [NAD(+)], cytoplasmic (GPD1)
2. Heneicosanoyl-CoA + Glycerol 3-phosphate => Coenzyme A + LysoPA(21:0/0:0); enzyme: Glycerol-3-phosphate acyltransferase (GNPAT)
3. LysoPA(21:0/0:0) + Isotetracosanoyl-CoA => Coenzyme A + PA(21:0/i-24:0); enzyme: 1-Acyl-sn-glycerol-3-phosphate acyltransferase (AGPAT1)
4. PA(21:0/i-24:0) + Water => DG(21:0/i-24:0/0:0) + Phosphate; enzyme: Phosphatidate phosphatase
5. DG(21:0/i-24:0/0:0) + Nonadecanoyl-CoA => TG(21:0/i-24:0/19:0) + Coenzyme A; enzyme: Diacylglycerol O-acyltransferase

Proteins:
Glycerol-3-phosphate dehydrogenase [NAD(+)], cytoplasmic (GPD1, Q5EA88)

Metabolites:
Coenzyme A; DG(21:0/i-24:0/0:0); Dihydroxyacetone phosphate; Glycerol 3-phosphate; Heneicosanoyl-CoA; Hydrogen Ion; Isotetracosanoyl-CoA; LysoPA(21:0/0:0); NAD; NADH; Nonadecanoyl-CoA; PA(21:0/i-24:0); Phosphate; TG(21:0/i-24:0/19:0); Water

Pathway: De Novo Triacylglycerol Biosynthesis TG(21:0/i-24:0/19:0) (PW162846)